A KEGG organism pathway
Organism: Methanobrevibacter intestini G0370_i3
Projected from a reference pathway through KEGG orthologs, so not all of it need apply to this organism.
Only part of this genome's gene assignments is listed here.

Reaction sequence 1 (genes listed for only part of it):
(1) CO2 <=> Formylmethanofuran. Reaction R03015.
(2) Formylmethanofuran <=> 5-Formyl-5,6,7,8-tetrahydromethanopterin. Reaction R03390.
(3) 5-Formyl-5,6,7,8-tetrahydromethanopterin <=> 5,10-Methenyltetrahydromethanopterin. Reaction R03464.
(4) 5,10-Methenyltetrahydromethanopterin => 5,10-Methylenetetrahydromethanopterin. Reaction R04456 or R04455.
(5) 5,10-Methylenetetrahydromethanopterin <=> 5-Methyl-5,6,7,8-tetrahydromethanopterin. 5,10-Methylenetetrahydromethanopterin + Reduced coenzyme F420 <=> 5-Methyl-5,6,7,8-tetrahydromethanopterin + Coenzyme F420 (R04464, EC 1.5.98.2). Catalysed by 5,10-methylenetetrahydromethanopterin reductase: mer (ACMC9J_06530).
(6) 5-Methyl-5,6,7,8-tetrahydromethanopterin + Coenzyme M => 2-(Methylthio)ethanesulfonate. 5-Methyl-5,6,7,8-tetrahydromethanopterin + Coenzyme M + 2 Sodium cation(side 1) <=> 5,6,7,8-Tetrahydromethanopterin + 2-(Methylthio)ethanesulfonate + 2 Sodium cation(side 2) (R04347, EC 7.2.1.4). Catalysed by tetrahydromethanopterin S-methyltransferase subunit A: mtrA (ACMC9J_03370); tetrahydromethanopterin S-methyltransferase subunit C: mtrC (ACMC9J_03380); tetrahydromethanopterin S-methyltransferase subunit D: mtrD (ACMC9J_03385); tetrahydromethanopterin S-methyltransferase subunit E: mtrE (ACMC9J_03390); tetrahydromethanopterin S-methyltransferase subunit G: mtrG (ACMC9J_03360).
(7) 2-(Methylthio)ethanesulfonate + Coenzyme B <=> Methane + Coenzyme M 7-mercaptoheptanoylthreonine-phosphate heterodisulfide. Reaction R04541.
(8) Coenzyme M 7-mercaptoheptanoylthreonine-phosphate heterodisulfide <=> Coenzyme B + Coenzyme M. Coenzyme B + Coenzyme M + 2 Oxidized ferredoxin <=> Coenzyme M 7-mercaptoheptanoylthreonine-phosphate heterodisulfide + 2 Reduced ferredoxin + 2 H+ (R11931, EC 1.8.7.3). Catalysed by heterodisulfide reductase subunit C2: hdrC (ACMC9J_02225); heterodisulfide reductase subunit C1: hdrC (ACMC9J_08970). Alternatively: Coenzyme B + Coenzyme M + 2 Coenzyme F420 + 2 Reduced ferredoxin + 2 H+ <=> Coenzyme M 7-mercaptoheptanoylthreonine-phosphate heterodisulfide + 2 Reduced coenzyme F420 + 2 Oxidized ferredoxin (R11928, EC 1.8.98.4). Catalysed by heterodisulfide reductase subunit C2: hdrC. Alternatively: Coenzyme B + Coenzyme M + 2 Reduced ferredoxin + 2 H+ <=> Coenzyme M 7-mercaptoheptanoylthreonine-phosphate heterodisulfide + 2 Oxidized ferredoxin + 2 Hydrogen (R11943, EC 1.8.98.5). Catalysed by heterodisulfide reductase subunit C2: hdrC. Alternatively: Coenzyme B + Coenzyme M + 2 Reduced ferredoxin + 2 CO2 + 2 H+ <=> Coenzyme M 7-mercaptoheptanoylthreonine-phosphate heterodisulfide + 2 Oxidized ferredoxin + 2 Formate (R11944, EC 1.8.98.6). Catalysed by heterodisulfide reductase subunit C2: hdrC; formate dehydrogenase (coenzyme F420) alpha subunit: fdhF (ACMC9J_05505).

Reaction sequence 2 (genes listed for only part of it):
(1) Phosphoenolpyruvate <=> (2R)-O-Phospho-3-sulfolactate. (2R)-O-Phospho-3-sulfolactate <=> Sulfite + Phosphoenolpyruvate (R07476, EC 4.4.1.19). Catalysed by phosphosulfolactate synthase: comA (ACMC9J_08960).
(2) (2R)-O-Phospho-3-sulfolactate <=> (2R)-3-Sulfolactate. (2R)-O-Phospho-3-sulfolactate + H2O <=> (2R)-3-Sulfolactate + Orthophosphate (R05789, EC 3.1.3.71). Catalysed by 2-phosphosulfolactate phosphatase: comB (ACMC9J_03435).
(3) (2R)-3-Sulfolactate <=> 3-Sulfopyruvate. Reaction R07136.
(4) 3-Sulfopyruvate <=> Sulfoacetaldehyde. 3-Sulfopyruvate <=> Sulfoacetaldehyde + CO2 (R05774, EC 4.1.1.79). Catalysed by sulfopyruvate decarboxylase subunit alpha: comD (ACMC9J_08990).
(5) Sulfoacetaldehyde <=> Coenzyme M. Reaction R09153.

Further reactions:
  Succinate <=> Succinyl-CoA. ATP + Succinate + CoA <=> ADP + Orthophosphate + Succinyl-CoA (R00405, EC 6.2.1.5). Catalysed by succinyl-CoA synthetase alpha subunit: sucD (ACMC9J_08160); succinyl-CoA synthetase beta subunit: sucC (ACMC9J_02925).
  D-Glyceraldehyde 3-phosphate <=> Glycerone phosphate (R01015, EC 5.3.1.1). Catalysed by triosephosphate isomerase (TIM): tpiA (ACMC9J_02895).
  (2S)-Lactyl-2-diphospho-5'-guanosine + 7,8-Didemethyl-8-hydroxy-5-deazariboflavin <=> Coenzyme F420-0. 7,8-Didemethyl-8-hydroxy-5-deazariboflavin + (2S)-Lactyl-2-diphospho-5'-guanosine <=> Coenzyme F420-0 + GMP (R09398, EC 2.7.8.28). Catalysed by LPPG:FO 2-phospho-L-lactate transferase: cofD (ACMC9J_03190).
  D-Ribulose 5-phosphate + Formaldehyde <=> D-arabino-Hex-3-ulose 6-phosphate (R05338, EC 4.1.2.43). Catalysed by 3-hexulose-6-phosphate synthase: ACMC9J_07130.
  Sirohydrochlorin <=> Nickel-sirohydrochlorin. Sirohydrochlorin + Nickel(2+) <=> Nickel-sirohydrochlorin + 2 H+ (R11626, EC 4.99.1.11). Catalysed by sirohydrochlorin cobalto/nickelchelatase: cfbA (ACMC9J_04860).
  Methanol <=> 2-(Methylthio)ethanesulfonate. Methanol + Coenzyme M <=> 2-(Methylthio)ethanesulfonate + H2O (R09098, EC 2.1.1.90). Catalysed by methanol---5-hydroxybenzimidazolylcobamide Co-methyltransferase: mtaB (ACMC9J_06705).
  Acetate <=> Acetyl-CoA. ATP + Acetate + CoA <=> ADP + Acetyl-CoA + Orthophosphate (R00229, EC 6.2.1.13). Catalysed by acetate---CoA ligase (ADP-forming): acs (ACMC9J_01645).
  Enolpyruvoyl-2-diphospho-5'-guanosine + 7,8-Didemethyl-8-hydroxy-5-deazariboflavin <=> Dehydro coenzyme F420-0. Enolpyruvoyl-2-diphospho-5'-guanosine + 7,8-Didemethyl-8-hydroxy-5-deazariboflavin <=> GMP + Dehydro coenzyme F420-0 (R12648, EC 2.7.8.28). Catalysed by LPPG:FO 2-phospho-L-lactate transferase: cofD.
  L-Glutamyl-tRNA(Glu) <=> (S)-4-Amino-5-oxopentanoate. L-Glutamyl-tRNA(Glu) + NADPH + H+ <=> (S)-4-Amino-5-oxopentanoate + tRNA(Glu) + NADP+ (R04109, EC 1.2.1.70). Catalysed by glutamyl-tRNA reductase: hemA (ACMC9J_03140).
  2-Phospho-D-glycerate <=> 3-Phospho-D-glycerate (R01518, EC 5.4.2.12). Catalysed by 2,3-bisphosphoglycerate-independent phosphoglycerate mutase: ACMC9J_08590.
  Formate <=> CO2. Formate + Coenzyme F420 <=> CO2 + Reduced coenzyme F420 (R10797, EC 1.17.98.3). Catalysed by formate dehydrogenase (coenzyme F420) alpha subunit: fdhF.
  Links Coenzyme M + 5-Methyl-H4SPT and 2-(Methylthio)ethanesulfonate + Tetrahydrosarcinapterin. 5-Methyl-H4SPT + Coenzyme M + 2 Sodium cation(side 1) <=> Tetrahydrosarcinapterin + 2-(Methylthio)ethanesulfonate + 2 Sodium cation(side 2) (R12291, EC 7.2.1.4). Catalysed by tetrahydromethanopterin S-methyltransferase subunit A: mtrA; tetrahydromethanopterin S-methyltransferase subunit C: mtrC; tetrahydromethanopterin S-methyltransferase subunit D: mtrD; tetrahydromethanopterin S-methyltransferase subunit E: mtrE; tetrahydromethanopterin S-methyltransferase subunit G: mtrG.
  O-Phospho-L-serine <=> L-Serine. O-Phospho-L-serine + H2O <=> L-Serine + Orthophosphate (R00582, EC 3.1.3.3). Catalysed by phosphoserine phosphatase: serB (ACMC9J_05640).
  LL-2,6-Diaminoheptanedioate <=> meso-2,6-Diaminoheptanedioate (R02735, EC 5.1.1.7). Catalysed by diaminopimelate epimerase: dapF (ACMC9J_05330).
  2,3,4,5-Tetrahydrodipicolinate <=> (2S,4S)-4-Hydroxy-2,3,4,5-tetrahydrodipicolinate. 2,3,4,5-Tetrahydrodipicolinate + NAD+ + H2O <=> (2S,4S)-4-Hydroxy-2,3,4,5-tetrahydrodipicolinate + NADH + H+ (R04198, EC 1.17.1.8). Catalysed by 4-hydroxy-tetrahydrodipicolinate reductase: dapB (ACMC9J_02395).
  2,3,4,5-Tetrahydrodipicolinate <=> (2S,4S)-4-Hydroxy-2,3,4,5-tetrahydrodipicolinate. 2,3,4,5-Tetrahydrodipicolinate + NADP+ + H2O <=> (2S,4S)-4-Hydroxy-2,3,4,5-tetrahydrodipicolinate + NADPH + H+ (R04199, EC 1.17.1.8). Catalysed by 4-hydroxy-tetrahydrodipicolinate reductase: dapB.

The pathway described above: Microbial metabolism in diverse environments - Methanobrevibacter intestini G0370_i3
KEGG pathway mine01120
Class: Pathway map

Modules complete in this genome:
  Coenzyme M biosynthesis (M00358)
  Methanogenesis, CO2 => methane (M00567)
